Cardiolipin Biosynthesis CL(i-12:0/i-14:0/16:0/i-20:0) (SMP0560287)

Organism: Bos taurus
Category: Metabolite Pathway / Metabolic
Propagated by homology from SMP0389919

Description
Cardiolipin (CL) is an important component of the inner mitochondrial membrane where it constitutes about 20% of the total lipid composition. It is essential for the optimal function of numerous enzymes that are involved in mitochondrial energy metabolism (Wikipedia). Cardiolipin biosynthesis occurs mainly in the mitochondria, but there also exists an alternative synthesis route for CDP-diacylglycerol that takes place in the endoplasmic reticulum. This second route may supplement this pathway. All membrane-localized enzymes are coloured dark green in the image. First, dihydroxyacetone phosphate (or glycerone phosphate) from glycolysis is used by the cytosolic enzyme glycerol-3-phosphate dehydrogenase [NAD(+)] to synthesize sn-glycerol 3-phosphate. Second, the mitochondrial outer membrane enzyme glycerol-3-phosphate acyltransferase esterifies an acyl-group to the sn-1 position of sn-glycerol 3-phosphate to form 1-acyl-sn-glycerol 3-phosphate (lysophosphatidic acid or LPA). Third, the enzyme 1-acyl-sn-glycerol-3-phosphate acyltransferase converts LPA into phosphatidic acid (PA or 1,2-diacyl-sn-glycerol 3-phosphate) by esterifying an acyl-group to the sn-2 position of the glycerol backbone. PA is then transferred to the inner mitochondrial membrane to continue cardiolipin synthesis. Fourth, magnesium-dependent phosphatidate cytidylyltransferase catalyzes the conversion of PA into CDP-diacylglycerol. Fifth, CDP-diacylglycerol--glycerol-3-phosphate 3-phosphatidyltransferase synthesizes phosphatidylglycerophosphate (PGP). Sixth, phosphatidylglycerophosphatase and protein-tyrosine phosphatase dephosphorylates PGP to form phosphatidylglycerol (PG). Last, cardiolipin synthase catalyzes the synthesis of cardiolipin by transferring a phosphatidyl group from a second CDP-diacylglycerol to PG. It requires a divalent metal cation cofactor.

Proteins
Glycerol-3-phosphate dehydrogenase [NAD(+)], cytoplasmic (GPD1, Q5EA88); Glycerol-3-phosphate dehydrogenase [NAD(+)], cytoplasmic (GPD1, Q2HJE6); Phosphatidate cytidylyltransferase 2 (CDS2, A0JNC1); CDP-diacylglycerol--glycerol-3-phosphate 3-phosphatidyltransferase, mitochondrial (PGS1, Q2KJ28); Glycerol-3-phosphate acyltransferase; 1-Acyl-sn-glycerol-3-phosphate acyltransferase epsilon; Phosphatidylglycerophosphatase and protein-tyrosine phosphatase 1; Cardiolipin synthase

Genes in the diagram
GPAM, AGPAT4, PTPMT1, CRLS1

Metabolites
CDP-DG(i-12:0/i-14:0); Coenzyme A; Cytidine monophosphate; Cytidine triphosphate; Dihydroxyacetone phosphate; Glycerol 3-phosphate; Hydrogen Ion; Isododecanoyl-CoA; Isotetradecanoyl-CoA; LysoPA(i-12:0/0:0); NAD; NADH; PA(i-12:0/i-14:0); PG(16:0/16:0); PGP(i-12:0/i-14:0); Phosphate; Pyrophosphate; Water

Reactions among these elements
1. Dihydroxyacetone phosphate + NADH => Glycerol 3-phosphate + NAD; enzyme: Glycerol-3-phosphate dehydrogenase [NAD(+)], cytoplasmic (GPD1)
2. Isododecanoyl-CoA + Glycerol 3-phosphate => Coenzyme A + LysoPA(i-12:0/0:0); enzyme: Glycerol-3-phosphate acyltransferase
3. LysoPA(i-12:0/0:0) + Isotetradecanoyl-CoA => PA(i-12:0/i-14:0) + Coenzyme A; enzyme: 1-Acyl-sn-glycerol-3-phosphate acyltransferase epsilon
4. Cytidine triphosphate + PA(i-12:0/i-14:0) => Pyrophosphate + CDP-DG(i-12:0/i-14:0); enzyme: Phosphatidate cytidylyltransferase 2
5. CDP-DG(i-12:0/i-14:0) + Glycerol 3-phosphate => PGP(i-12:0/i-14:0) + Cytidine monophosphate; enzyme: CDP-diacylglycerol--glycerol-3-phosphate 3-phosphatidyltransferase, mitochondrial

References
PMID 16305752, PMID 16276094, PMID 19393038